One subsystem of allComparisonData (diCenzo-GC/Tn-Core), a genome-scale metabolic model of an organism or community that the file does not name: 3 reactions and 3 genes.
The model file names no subsystems; reactions are grouped by the subsystem or pathway that their identifiers have in BiGG, VMH, KEGG or MetaCyc, so a group may be only a fragment of its pathway.

1. Undecaprenyl-diphosphate phosphohydrolase, EC 3.6.1.27
   H2O + Bactoprenyl diphosphate → H+ + Phosphate + Undecaprenylphosphate  (cytosol)
   Genes: smc00408
   Note: PROTEIN_ASSOCIATION:uppP;KEGG_RID:R05627;PROTEIN_CLASS:3.6.1.27

2. UDPMurAc(oyl-L-Ala-D-gamma-Glu-L-Lys-D-Ala-D-Ala):undecaprenyl-, EC 2.7.8.13
   UDP-N-acetylmuramoyl-L-alanyl-D-glutamyl-6-carboxy-L-lysyl-D-alanyl- D-alanine + Undecaprenylphosphate ⇌ UMP + Undecaprenyl-diphospho-N-acetylmuramoyl-L-alanyl-D-glutamyl-meso-2-6-diaminopimeloyl-D-alanyl-D-alanine  (cytosol)
   Genes: smc01863
   Note: PROTEIN_ASSOCIATION:mraY;KEGG_RID:R05630;PROTEIN_CLASS:2.7.8.13

3. UDP-N-acetylglucosamine-N-acetylmuramyl-(pentapeptide)pyrophosphoryl-undecaprenol N-acetylglucosamine transferase, EC 2.4.1.227
   UDP-N-acetylglucosamine + Undecaprenyl-diphospho-N-acetylmuramoyl-L-alanyl-D-glutamyl-meso-2-6-diaminopimeloyl-D-alanyl-D-alanine ⇌ Undecaprenyl-diphospho-N-acetylmuramoyl--N-acetylglucosamine-L-ala-D-glu-meso-2-6-diaminopimeloyl-D-ala-D-ala + UDP  (cytosol)
   Genes: smc01866
   Note: PROTEIN_ASSOCIATION:murG;KEGG_RID:R05032;PROTEIN_CLASS:2.4.1.227

Subsystem: Peptidoglycan biosynthesis